One subsystem of azospira_genomic (mishakula-group/community_sampling), a genome-scale metabolic model of an organism or community that the file does not name: 12 reactions and 3 genes.
The model file names no subsystems; reactions are grouped by the subsystem or pathway that their identifiers have in BiGG, VMH, KEGG or MetaCyc, so a group may be only a fragment of its pathway.

reaction | equation | compartment | EC | gene rule | PMID
methionine aminotransferase | L-Tyrosine0 [oryzae_c] + 4-methylthio 2-oxobutyrate0 [oryzae_c] + 0.01 oryzae_rxn11208_oryzae_c0_oryzae_c upper bound [fraction_reaction] <=> L-Methionine0 [oryzae_c] + p-hydroxyphenylpyruvate0 [oryzae_c] + 0.01 oryzae_rxn11208_oryzae_c0_oryzae_c lower bound [fraction_reaction] | several | 2.6.1.1, 2.6.1.57, 2.6.1.5, 2.6.1.27 | oryzae_NC_016616_1_2006561_2005374 or oryzae_NC_016616_1_2593136_2591949 | -
L-tyrosine:2-oxoglutarate aminotransferase | 2-Oxoglutarate0 [oryzae_c] + L-Tyrosine0 [oryzae_c] + 0.01 oryzae_TYRTA_oryzae_c upper bound [fraction_reaction] <=> L-Glutamate0 [oryzae_c] + p-hydroxyphenylpyruvate0 [oryzae_c] + 0.01 oryzae_TYRTA_oryzae_c lower bound [fraction_reaction] | several | 2.6.1.57 | oryzae_NC_016616_1_2006561_2005374 or oryzae_NC_016616_1_2593136_2591949 | -
L-Aspartate:2-oxoglutarate aminotransferase | 2-Oxoglutarate0 [oryzae_c] + L-Aspartate0 [oryzae_c] + 0.01 oryzae_ASPATh_oryzae_c upper bound [fraction_reaction] <=> L-Glutamate0 [oryzae_c] + Oxaloacetate0 [oryzae_c] + 0.01 oryzae_ASPATh_oryzae_c lower bound [fraction_reaction] | several | 2.6.1.1, 2.6.1.57, 2.6.1.27 | oryzae_NC_016616_1_2006561_2005374 or oryzae_NC_016616_1_2593136_2591949 | -
L-Tryptophan:2-oxoglutarate aminotransferase | 2-Oxoglutarate0 [oryzae_c] + L-Tryptophan0 [oryzae_c] + 0.01 oryzae_TRPTA_oryzae_c upper bound [fraction_reaction] <=> L-Glutamate0 [oryzae_c] + Indolepyruvate0 [oryzae_c] + 0.01 oryzae_TRPTA_oryzae_c lower bound [fraction_reaction] | several | 2.6.1.1, 2.6.1.57, 2.6.1.27 | oryzae_NC_016616_1_2006561_2005374 or oryzae_NC_016616_1_2593136_2591949 | -
L-Phenylalanine:2-oxoglutarate aminotransferase | 2-Oxoglutarate0 [oryzae_c] + L-Phenylalanine0 [oryzae_c] + 0.01 oryzae_rxn00493_oryzae_c0_oryzae_c upper bound [fraction_reaction] <=> L-Glutamate0 [oryzae_c] + Phenylpyruvate0 [oryzae_c] + 0.01 oryzae_rxn00493_oryzae_c0_oryzae_c lower bound [fraction_reaction] | several | 2.6.1.57 | oryzae_NC_016616_1_2006561_2005374 or oryzae_NC_016616_1_2593136_2591949 | -
L-Cysteine:2-oxoglutarate aminotransferase | 2-Oxoglutarate0 [oryzae_c] + L-Cysteine0 [oryzae_c] + 0.01 oryzae_CYSAT_oryzae_c upper bound [fraction_reaction] <=> L-Glutamate0 [oryzae_c] + Mercaptopyruvate0 [oryzae_c] + 0.01 oryzae_CYSAT_oryzae_c lower bound [fraction_reaction] | several | 2.6.1.1, 2.6.1.57, 2.6.1.27 | oryzae_NC_016616_1_2006561_2005374 or oryzae_NC_016616_1_2593136_2591949 | -
L-cysteate:2-oxoglutarate aminotransferase | 2-Oxoglutarate0 [oryzae_c] + L-Cysteate0 [oryzae_c] + 0.01 oryzae_AATC_oryzae_c upper bound [fraction_reaction] <=> L-Glutamate0 [oryzae_c] + 3-Sulfopyruvate0 [oryzae_c] + 0.01 oryzae_AATC_oryzae_c lower bound [fraction_reaction] | several | 2.6.1.1, 2.6.1.57, 2.6.1.27 | oryzae_NC_016616_1_2006561_2005374 or oryzae_NC_016616_1_2593136_2591949 | -
3-sulfino-L-alanine:2-oxoglutarate aminotransferase | 2-Oxoglutarate0 [oryzae_c] + 3-Sulfinoalanine0 [oryzae_c] + 0.01 oryzae_rxn01906_oryzae_c0_oryzae_c upper bound [fraction_reaction] <=> L-Glutamate0 [oryzae_c] + 3-Sulfinopyruvate0 [oryzae_c] + 0.01 oryzae_rxn01906_oryzae_c0_oryzae_c lower bound [fraction_reaction] | several | 2.6.1.1, 2.6.1.57, 2.6.1.27 | oryzae_NC_016616_1_2006561_2005374 or oryzae_NC_016616_1_2593136_2591949 | -
5-Hydroxy-L-tryptophan:2-oxoglutarate aminotransferase | 2-Oxoglutarate0 [oryzae_c] + 5-Hydroxy-L-tryptophan0 [oryzae_c] + 0.01 oryzae_rxn01947_oryzae_c0_oryzae_c upper bound [fraction_reaction] <=> L-Glutamate0 [oryzae_c] + 5-Hydroxyindolepyruvate0 [oryzae_c] + 0.01 oryzae_rxn01947_oryzae_c0_oryzae_c lower bound [fraction_reaction] | several | 2.6.1.1, 2.6.1.57, 2.6.1.27 | oryzae_NC_016616_1_2006561_2005374 or oryzae_NC_016616_1_2593136_2591949 | -
R07396 | L-Glutamate0 [oryzae_c] + 4-methylthio 2-oxobutyrate0 [oryzae_c] + 0.01 oryzae_ARAT_oryzae_c upper bound [fraction_reaction] <=> 2-Oxoglutarate0 [oryzae_c] + L-Methionine0 [oryzae_c] + 0.01 oryzae_ARAT_oryzae_c lower bound [fraction_reaction] | several | 2.6.1.57 | oryzae_NC_016616_1_2006561_2005374 or oryzae_NC_016616_1_2593136_2591949 | -
L-erythro-4-hydroxyglutamate:2-oxoglutarate aminotransferase | 2-Oxoglutarate0 [oryzae_c] + L-erythro-4-Hydroxyglutamate0 [oryzae_c] + 0.01 oryzae_rxn15507_oryzae_c0_oryzae_c upper bound [fraction_reaction] <=> L-Glutamate0 [oryzae_c] + D-4-Hydroxy-2-oxoglutarate0 [oryzae_c] + 0.01 oryzae_rxn15507_oryzae_c0_oryzae_c lower bound [fraction_reaction] | several | 2.6.1.1, 2.6.1.57, 2.6.1.27 | oryzae_NC_016616_1_2006561_2005374 or oryzae_NC_016616_1_2593136_2591949 | -
L-arogenate:2-oxoglutarate aminotransferase | Oxaloacetate0 [oryzae_c] + Pretyrosine0 [oryzae_c] + 0.01 oryzae_rxn01270_oryzae_c0_oryzae_c upper bound [fraction_reaction] <=> L-Aspartate0 [oryzae_c] + Prephenate0 [oryzae_c] + 0.01 oryzae_rxn01270_oryzae_c0_oryzae_c lower bound [fraction_reaction] | several | 2.6.1.57 | oryzae_NC_016616_1_133158_134297 or oryzae_NC_016616_1_2006561_2005374 or oryzae_NC_016616_1_2593136_2591949 | -

Genes: oryzae_NC_016616_1_2006561_2005374, oryzae_NC_016616_1_2593136_2591949, oryzae_NC_016616_1_133158_134297

Subsystem: rosmarinic acid biosynthesis I